One subsystem of AGORA2 Bacillus cereus BAG1X2 3, a genome-scale metabolic model of Bacillus cereus BAG1X2 3, version 2.01: 50 reactions and 98 genes.

reaction | equation | compartment | EC | gene rule | PMID
5-deoxyadenosine nuclosidase | 5-Deoxyadenosine + H2O → 5-deoxyribose + Adenine | cytosol | - | - | -
acetylornithine transaminase | N(2)-acetyl-L-ornithine + 2-Oxoglutarate ⇌ 2-acetamido-5-oxopentanoate + L-glutamate | cytosol | 2.6.1.11 | 1053175.3.4730_7.peg | -
glutamate 5-kinase | ATP + L-glutamate → ADP + L-Glutamate 5-phosphate | cytosol | 2.7.2.11 | 1053175.3.3552.peg | -
Glutamate-5-semialdehyde dehydrogenase, reversible | L-Glutamate 5-phosphate + H+ + NADPH ⇌ L-Glutamate 5-semialdehyde + NADP+ + phosphate | cytosol | 1.2.1.41 | 1053175.3.3551.peg | -
ornithine transacetylase | N(2)-acetyl-L-ornithine + L-glutamate ⇌ N-acetyl-L-glutamate(2-) + Ornithine | cytosol | 2.3.1.35 | 1053175.3.2813_17.peg | -
acetylglutamate kinase | N-acetyl-L-glutamate(2-) + ATP → N-acetyl-L-gamma-glutamyl phosphate(3-) + ADP | cytosol | 2.7.2.8 | 1053175.3.4729_19_1.peg | -
L-Arginine:glycine amidinotransferase | 4-Aminobutanoate + L-arginine ⇌ 4-Guanidinobutanoate + Ornithine | cytosol | - | ICM_RS13430 or ICM_RS29605 or WP_000667688.1 | -
4-Guanidinobutanoate amidinohydrolase | 4-Guanidinobutanoate + H2O ⇌ 4-Aminobutanoate + Urea | cytosol | - | ICM_RS19265 | -
urease | H2O + 2 H+ + Urea → CO2 + 2 Ammonium | cytosol | 3.5.1.5 | (ICM_RS14910 and ICM_RS14905 and ICM_RS14900) or ((ICM_RS14880 or WP_016080655.1) and (WP_016080653.1 or ICM_RS14890) and (ICM_RS14895 or WP_016080652.1) and (WP_016080654.1 or ICM_RS14885)) | -
ornithine cyclodeaminase | Ornithine → Ammonium + L-proline | cytosol | 4.3.1.12 | 1053175.3.1062.peg or 1053175.3.1438.peg | -
L-ProlineNADP+ 5-oxidoreductase | NADP+ + L-proline ⇌ 1-Pyrroline-5-carboxylate + 2 H+ + NADPH | cytosol | 1.5.1.2 | (ICM_RS11800 or WP_016083981.1 or WP_016081147.1 or WP_016080347.1 or ICM_RS27355 or ICM_RS17505) or ICM_RS18460 | -
L-Proline,2-oxoglutarate:oxygen oxidoreductase (4-hydroxylating) | 2-Oxoglutarate + O2 + L-proline → trans-4-hydroxy-L-proline + CO2 + Succinate | cytosol | 1.14.11.2 | ICM_RS18010 | -
trans-4-Hydroxy-L-proline 2-epimerase | trans-4-hydroxy-L-proline ⇌ cis-4-Hydroxy-D-proline | cytosol | 5.1.1.8 | ICM_RS11060 | -
cis-4-Hydroxy-D-proline:oxygen oxidoreductase (deaminating) | cis-4-Hydroxy-D-proline + O2 → 1-Pyrroline-4-hydroxy-2-carboxylate + Hydrogen peroxide + H+ | cytosol | 1.4.3.3 | ICM_RS11065 | -
1-Pyrroline-4-hydroxy-2-carboxylate aminohydrolase (decyclizing) | 1-Pyrroline-4-hydroxy-2-carboxylate + H2O + H+ ⇌ 2,5-Dioxopentanoate + Ammonium | cytosol | 3.5.4.22 | ICM_RS11050 or (ICM_RS13495 or ICM_RS17375) | -
Proline dehydrogenase (trans-4-Hydroxy-L-proline) | trans-4-hydroxy-L-proline + FAD ⇌ L-1-Pyrroline-3-hydroxy-5-carboxylate + FADH2 + H+ | cytosol | 1.5.99.8 | ICM_RS27855 or ICM_RS21905 | -
L-ProlineNAD+ 5-Oxidoreductase | NAD+ + L-proline → 1-Pyrroline-5-carboxylate + 2 H+ + NADH | cytosol | 1.5.1.2, 1.5.99.8 | ICM_RS27355 or ICM_RS17505 or WP_016080347.1 or WP_016081147.1 or WP_016083981.1 or ICM_RS11800 | -
Proline Dehydrogenase | FAD + L-proline → 1-Pyrroline-5-carboxylate + FADH2 + H+ | cytosol | 1.5.-.-, 1.5.99.8 | ICM_RS21905 or ICM_RS27855 | -
proline racemase | L-proline ⇌ D-proline | cytosol | 5.1.1.4 | (WP_016081265.1 or WP_016081266.1 or WP_000868676.1) or ICM_RS11060 | -
ornithine transaminase | 2-Oxoglutarate + Ornithine → L-Glutamate 5-semialdehyde + L-glutamate | cytosol | 2.6.1.13 | ICM_RS02770 | -
Adenosylmethionine Decarboxylase | S-Adenosyl-L-methionine + H+ → S-Adenosylmethioninamine + CO2 | cytosol | 4.1.1.50 | ICM_RS19655 or ICM_RS22795 | -
allophanate hydrolase | Allophanate + H2O + 3 H+ → 2 CO2 + 2 Ammonium | cytosol | 3.5.1.54 | ICM_RS12220 and ICM_RS12225 | -
amidase | 4-Guanidinobutanamide + H2O → 4-Guanidinobutanoate + Ammonium | cytosol | 3.5.1.4 | ICM_RS16980 | -
amidase | H2O + 2-Phenylacetamide → Ammonium + phenylacetate | cytosol | 3.5.1.4 | ICM_RS16980 | -
amidase | Acetamide + H2O → Acetate + Ammonium | cytosol | 3.5.1.4 | ICM_RS16980 | -
amidase | Acrylamide + H2O → acrylate + Ammonium | cytosol | 3.5.1.4 | ICM_RS16980 | -
Arginine deiminase | L-arginine + H2O → L-citrulline + Ammonium | cytosol | 3.5.3.6 | (ICM_RS28325 or WP_016083686.1) or (ICM_RS28325 or WP_016083686.1) | -
arginine decarboxylase | L-arginine + H+ → agmatinium(2+) + CO2 | cytosol | 4.1.1.19 | ICM_RS16590 or WP_016079528.1 or WP_016080448.1 | -
Agmantine deiminase | agmatinium(2+) + H2O → N-Carbamoylputrescine + Ammonium | cytosol | 3.5.3.12 | WP_016081617.1 or ICM_RS14035 or WP_016080772.1 | -
agmatinase | agmatinium(2+) + H2O → Putrescine + Urea | cytosol | 3.5.3.11 | WP_001209831.1 or ICM_RS23600 | -
Spermidine:putrescine 4-aminobutyltransferase | Putrescine + Spermidine ⇌ trimethylenediaminium + Homospermidine | cytosol | - | ICM_RS18110 or WP_000103889.1 | -
Putrescine:putrescine 4-aminobutyltransferase (ammonia-forming) | 2 Putrescine ⇌ Homospermidine + Ammonium | cytosol | - | ICM_RS18110 or WP_000103889.1 | -
Carbamate kinase | ATP + CO2 + Ammonium ⇌ ADP + Carbamoyl phosphate + 2 H+ | cytosol | 2.7.2.2 | ICM_RS28340 or WP_000113953.1 | -
N-acetylornithine carbamoyltransferase | N(2)-acetyl-L-ornithine + Carbamoyl phosphate → N-Acetyl-L-citrulline + phosphate | cytosol | 2.1.3.9 | WP_016080871.1 or ICM_RS13440 or ICM_RS15135 or WP_016080620.1 | -
Creatinine iminohydrolase | creatinine + H2O + H+ ⇌ N-Methylhydantoin + Ammonium | cytosol | - | WP_016080860.1 or ICM_RS17385 or ICM_RS13500 | -
L-Erythro-4-Hydroxyglutamate:2-Oxoglutarate Aminotransferase | 2-Oxoglutarate + erythro-4-hydroxy-L-glutamate(1-) → 4-hydroxy-2-oxoglutarate(2-) + L-glutamate | cytosol | 2.6.1.1 | ICM_RS15500 or WP_016081216.1 or ICM_RS04700 or ICM_RS26470 or ICM_RS06630 or ICM_RS27850 or ICM_RS12100 or WP_000761571.1 or ICM_RS00550 | -
2-dehydro-3-deoxy-phosphogluconate aldolase | 4-hydroxy-2-oxoglutarate(2-) ⇌ glyoxylate + Pyruvate | cytosol | 4.1.2.14 | (WP_016079917.1 and unknown gene) or WP_016079917.1 | -
gamma-glutamyl-gamma aminobutyric acid dehydrogenase | gamma-glutamyl-gamma-butyraldehyde + H2O + NADP+ ⇌ gamma-glutamyl-gamma aminobutyric acid + 2 H+ + NADPH | cytosol | 1.2.1.- | WP_016080543.1 or ICM_RS08795 or WP_016081670.1 or ICM_RS15720 | -
Gamma-glutamyl-gamma aminobutyric acid dehydrogenase, NAD | gamma-glutamyl-gamma-butyraldehyde + H2O + NAD+ ⇌ gamma-glutamyl-gamma aminobutyric acid + 2 H+ + NADH | cytosol | 1.2.1.- | WP_016081670.1 or WP_016080543.1 or ICM_RS08795 or ICM_RS15720 | -
Glutathionylspermidine synthetase | ATP + Reduced glutathione + Spermidine → ADP + Glutathionylspermidine + H+ + phosphate | cytosol | 6.3.1.8 | WP_016082225.1 | -
S-Adenosyl-L-methionine:[myelin-basic-protein]-arginine N-omega methyltransferase | S-Adenosyl-L-methionine + [Myeline basic protein] L-arginine ⇌ S-Adenosyl-L-homocysteine + H+ + [Myeline basic protein] N(omega)-methyl-L-arginine | cytosol | - | WP_016080282.1 | -
methylthioadenosine nucleosidase | 5-Methylthioadenosine + H2O → 5-Methylthio-D-ribose + Adenine | cytosol | 3.2.2.16 | (ICM_RS05950 or ICM_RS11220 or ICM_RS18680 or ICM_RS09435) and (ICM_RS09435 or WP_002101023.1 or ICM_RS18680 or ICM_RS11220 or ICM_RS05950) | -
5-methylthioribose kinase | 5-Methylthio-D-ribose + ATP → 5-Methylthio-5-deoxy-D-ribose 1-phosphate + ADP + H+ | cytosol | 2.7.1.100 | (ICM_RS28185 or ICM_RS16975) or (WP_016080414.1 or WP_016083703.1) | -
5-Methylthioribose-1-Phosphate Isomerase | 5-Methylthio-5-deoxy-D-ribose 1-phosphate ⇌ 5-Methylthio-5-deoxy-D-ribulose 1-phosphate | cytosol | 5.3.1.23 | ICM_RS16970 or ICM_RS28190 | -
5-Methylthio-5-Deoxy-D-Ribulose 1-Phosphate Dehydratase | 5-Methylthio-5-deoxy-D-ribulose 1-phosphate → 2,3-diketo-5-methylthio-1-phosphopentane + H2O | cytosol | 4.2.1.109 | ICM_RS17000 | -
Nitric Oxide Synthase (Intermediate Forming) | L-arginine + H+ + NADPH + O2 → H2O + NADP+ + N-(omega)-Hydroxyarginine | cytosol | 1.14.13.39 | ICM_RS23990 | -
N-(omega)-Hydroxyarginine,NADPH:oxygen oxidoreductase (nitric-oxide-forming) | NADPH + 2 N-(omega)-Hydroxyarginine + 2 O2 → 2 L-citrulline + 2 H2O + H+ + NADP+ + 2 Nitric oxide | cytosol | 1.14.13.165 | ICM_RS23990 | -
Succinylarginine dihydrolase | 2 H2O + 2 H+ + N2-Succinyl-L-arginine → CO2 + 2 Ammonium + N2-Succinyl-L-ornithine | cytosol | 2.6.1.69 | ICM_RS28325 or WP_016083686.1 | -
Spermidine acetyltransferase | Acetyl-CoA + Spermidine → N(1)-acetylspermidinium(2+) + CoA + H+ | cytosol | 2.3.1.57 | WP_001071095.1 or ICM_RS22260 | -
Spermidine acetyltransferase (N8) | Acetyl-CoA + Spermidine → CoA + H+ + N(8)-acetylspermidinium(2+) | cytosol | 2.3.1.57, 2.6.1.29 | WP_001071095.1 or ICM_RS22260 | -

Genes: ICM_RS11050, ICM_RS13495, ICM_RS17375, ICM_RS19265, ICM_RS11060, ICM_RS11065, 1053175.3.4729_19_1.peg, WP_016080871.1, ICM_RS13440, ICM_RS15135, WP_016080620.1, 1053175.3.4730_7.peg, ICM_RS19655, ICM_RS22795, WP_016081617.1, ICM_RS14035, WP_016080772.1, WP_001209831.1, ICM_RS23600, ICM_RS12220, ICM_RS12225, ICM_RS16980, ICM_RS13430, ICM_RS29605, WP_000667688.1, ICM_RS28325, WP_016083686.1, ICM_RS16590, WP_016079528.1, WP_016080448.1, ICM_RS28340, WP_000113953.1, WP_016080860.1, ICM_RS17385, ICM_RS13500, WP_016079917.1, ICM_RS15500, WP_016081216.1, ICM_RS04700, ICM_RS26470, ICM_RS06630, ICM_RS27850, ICM_RS12100, WP_000761571.1, ICM_RS00550, 1053175.3.3551.peg, WP_016080543.1, ICM_RS08795, WP_016081670.1, ICM_RS15720, 1053175.3.3552.peg, WP_016082225.1, WP_016080282.1, ICM_RS17000, ICM_RS05950, ICM_RS11220, ICM_RS18680, ICM_RS09435, WP_002101023.1, ICM_RS16970, ICM_RS28190, ICM_RS28185, ICM_RS16975, WP_016080414.1, WP_016083703.1, ICM_RS23990, 1053175.3.1062.peg, 1053175.3.1438.peg, ICM_RS02770, 1053175.3.2813_17.peg, ICM_RS11800, WP_016083981.1, WP_016081147.1, WP_016080347.1, ICM_RS27355, ICM_RS17505, ICM_RS18460, ICM_RS18010, ICM_RS21905, ICM_RS27855, WP_016081265.1, WP_016081266.1, WP_000868676.1, ICM_RS18110, WP_000103889.1, WP_001071095.1, ICM_RS22260, ICM_RS14910, ICM_RS14905, ICM_RS14900, ICM_RS14880, WP_016080655.1, WP_016080653.1, ICM_RS14890, ICM_RS14895, WP_016080652.1, WP_016080654.1, ICM_RS14885

Subsystem: Arginine and proline metabolism